Beta oxidation of even-chain fatty acids (mitochondrial) in an organism or community that the file does not name
Subsystem of cleanWorkspace (franciscozorrilla/Chalmers-iGEM2018), a genome-scale metabolic model of an organism or community that the file does not name. It holds 32 reactions.

reaction | equation | compartment | EC | gene rule | PMID
Medium-Chain Acyl Coenzyme A Dehydrogenase | docosanoyl-CoA + FAD => (2E)-docosenoyl-CoA + FADH2 | system | 1.3.8.7, 1.3.8.8, 1.3.8.9 | - | -
Medium-Chain Acyl Coenzyme A Dehydrogenase | eicosanoyl-CoA + FAD => (2E)-eicosenoyl-CoA + FADH2 | system | 1.3.8.7, 1.3.8.8, 1.3.8.9 | - | -
Medium-Chain Acyl Coenzyme A Dehydrogenase | FAD + stearoyl-CoA => (2E)-octadecenoyl-CoA + FADH2 | system | 1.3.8.7, 1.3.8.8, 1.3.8.9 | - | -
HMR_3121 | FAD + palmitoyl-CoA => (2E)-hexadecenoyl-CoA + FADH2 | system | 1.3.8.7, 1.3.8.8, 1.3.8.9 | - | -
Medium-Chain Acyl Coenzyme A Dehydrogenase | FAD + myristoyl-CoA => (2E)-tetradecenoyl-CoA + FADH2 | system | 1.3.8.7, 1.3.8.8, 1.3.8.9 | - | -
HMR_3135 | FAD + lauroyl-CoA => (2E)-dodecenoyl-CoA + FADH2 | system | 1.3.8.7, 1.3.8.8, 1.3.8.9 | - | -
HMR_3142 | decanoyl-CoA + FAD => (2E)-decenoyl-CoA + FADH2 | system | 1.3.8.7 | - | -
Medium-Chain Acyl Coenzyme A Dehydrogenase | FAD + octanoyl-CoA => (2E)-octenoyl-CoA + FADH2 | system | 1.3.8.7 | - | -
HMR_3156 | FAD + hexanoyl-CoA => (2E)-hexenoyl-CoA + FADH2 | system | 1.3.8.5 | - | -
Enoyl Coenzyme A Hydratase | (9E)-tetradecenoyl-CoA + 6 CoA + 5 FAD + 6 H2O + 6 NAD+ => 7 acetyl-CoA + 5 FADH2 + 6 H+ + 6 NADH | system | 4.2.1.17, 1.1.1.35, 1.1.1.211, 1.3.8.7, 1.3.8.8, 1.3.8.9, 2.3.1.16 | - | -
Enoyl Coenzyme A Hydratase | (13Z)-octadecenoyl-CoA + 8 CoA + 7 FAD + 8 H2O + 8 NAD+ => 9 acetyl-CoA + 7 FADH2 + 8 H+ + 8 NADH | system | 4.2.1.17, 1.1.1.35, 1.1.1.211, 1.3.8.7, 1.3.8.8, 1.3.8.9, 2.3.1.16 | - | -
Enoyl Coenzyme A Hydratase | (9E)-octadecenoyl-CoA + 8 CoA + 7 FAD + 8 H2O + 8 NAD+ => 9 acetyl-CoA + 7 FADH2 + 8 H+ + 8 NADH | system | 4.2.1.17, 1.1.1.35, 1.1.1.211, 1.3.8.7, 1.3.8.8, 1.3.8.9, 2.3.1.16 | - | -
Enoyl Coenzyme A Hydratase | (7Z)-octadecenoyl-CoA + 8 CoA + 7 FAD + 8 H2O + 8 NAD+ => 9 acetyl-CoA + 7 FADH2 + 8 H+ + 8 NADH | system | 4.2.1.17, 1.1.1.35, 1.1.1.211, 1.3.8.7, 1.3.8.8, 1.3.8.9, 2.3.1.16 | - | -
Enoyl Coenzyme A Hydratase | (6Z,9Z)-octadecadienoyl-CoA + 8 CoA + 6 FAD + 8 H2O + 8 NAD+ => 9 acetyl-CoA + 6 FADH2 + 8 H+ + 8 NADH | system | 4.2.1.17, 1.1.1.35, 1.1.1.211, 1.3.8.7, 1.3.8.8, 1.3.8.9, 2.3.1.16 | - | -
Enoyl Coenzyme A Hydratase | 9-eicosenoyl-CoA + 9 CoA + 8 FAD + 9 H2O + 9 NAD+ => 10 acetyl-CoA + 8 FADH2 + 9 H+ + 9 NADH | system | 4.2.1.17, 1.1.1.35, 1.1.1.211, 1.3.8.7, 1.3.8.8, 1.3.8.9, 2.3.1.16 | - | -
Enoyl Coenzyme A Hydratase | (8Z,11Z)-eicosadienoyl-CoA + 9 CoA + 7 FAD + 9 H2O + 9 NAD+ => 10 acetyl-CoA + 7 FADH2 + 9 H+ + 9 NADH | system | 4.2.1.17, 1.1.1.35, 1.1.1.211, 1.3.8.7, 1.3.8.8, 1.3.8.9, 2.3.1.16 | - | -
Enoyl Coenzyme A Hydratase | (5Z,8Z,11Z)-eicosatrienoyl-CoA + 9 CoA + 6 FAD + 9 H2O + 9 NAD+ => 10 acetyl-CoA + 6 FADH2 + 9 H+ + 9 NADH | system | 4.2.1.17, 1.1.1.35, 1.1.1.211, 1.3.8.7, 1.3.8.8, 1.3.8.9, 2.3.1.16 | - | -
Enoyl Coenzyme A Hydratase | (11Z)-docosenoyl-CoA + 10 CoA + 9 FAD + 10 H2O + 10 NAD+ => 11 acetyl-CoA + 9 FADH2 + 10 H+ + 10 NADH | system | 4.2.1.17, 1.1.1.35, 1.1.1.211, 1.3.8.7, 1.3.8.8, 1.3.8.9, 2.3.1.16 | - | -
Enoyl Coenzyme A Hydratase | (7Z,10Z,13Z,16Z)-docosatetraenoyl-CoA + 10 CoA + 6 FAD + 10 H2O + 10 NAD+ => 11 acetyl-CoA + 6 FADH2 + 10 H+ + 10 NADH | system | 4.2.1.17, 1.1.1.35, 1.1.1.211, 1.3.8.7, 1.3.8.8, 1.3.8.9, 2.3.1.16 | - | -
Enoyl Coenzyme A Hydratase | (4Z,7Z,10Z,13Z,16Z)-docosapentaenoyl-CoA + 10 CoA + 5 FAD + 10 H2O + 10 NAD+ => 11 acetyl-CoA + 5 FADH2 + 10 H+ + 10 NADH | system | 4.2.1.17, 1.1.1.35, 1.1.1.211, 1.3.8.7, 1.3.8.8, 1.3.8.9, 2.3.1.16 | - | -
Enoyl Coenzyme A Hydratase | (11Z,14Z)-eicosadienoyl-CoA + 9 CoA + 7 FAD + 9 H2O + 9 NAD+ => 10 acetyl-CoA + 7 FADH2 + 9 H+ + 9 NADH | system | 4.2.1.17, 1.1.1.35, 1.1.1.211, 1.3.8.7, 1.3.8.8, 1.3.8.9, 2.3.1.16 | - | -
Enoyl Coenzyme A Hydratase | (13Z,16Z)-docosadienoyl-CoA + 10 CoA + 8 FAD + 10 H2O + 10 NAD+ => 11 acetyl-CoA + 8 FADH2 + 10 H+ + 10 NADH | system | 4.2.1.17, 1.1.1.35, 1.1.1.211, 1.3.8.7, 1.3.8.8, 1.3.8.9, 2.3.1.16 | - | -
Enoyl Coenzyme A Hydratase | 10,13,16-docosatrienoyl-CoA + 10 CoA + 7 FAD + 10 H2O + 10 NAD+ => 11 acetyl-CoA + 7 FADH2 + 10 H+ + 10 NADH | system | 4.2.1.17, 1.1.1.35, 1.1.1.211, 1.3.8.7, 1.3.8.8, 1.3.8.9, 2.3.1.16 | - | -
Enoyl Coenzyme A Hydratase | 8 CoA + 5 FAD + 8 H2O + linolenoyl-CoA + 8 NAD+ => 9 acetyl-CoA + 5 FADH2 + 8 H+ + 8 NADH | system | 4.2.1.17, 1.1.1.35, 1.1.1.211, 1.3.8.7, 1.3.8.8, 1.3.8.9, 2.3.1.16 | - | -
Enoyl Coenzyme A Hydratase | (6Z,9Z,12Z,15Z)-octadecatetraenoyl-CoA + 8 CoA + 4 FAD + 8 H2O + 8 NAD+ => 9 acetyl-CoA + 4 FADH2 + 8 H+ + 8 NADH | system | 4.2.1.17, 1.1.1.35, 1.1.1.211, 1.3.8.7, 1.3.8.8, 1.3.8.9, 2.3.1.16 | - | -
Enoyl Coenzyme A Hydratase | (8Z,11Z,14Z,17Z)-eicosatetraenoyl-CoA + 9 CoA + 5 FAD + 9 H2O + 9 NAD+ => 10 acetyl-CoA + 5 FADH2 + 9 H+ + 9 NADH | system | 4.2.1.17, 1.1.1.35, 1.1.1.211, 1.3.8.7, 1.3.8.8, 1.3.8.9, 2.3.1.16 | - | -
Enoyl Coenzyme A Hydratase | (5Z,8Z,11Z,14Z,17Z)-eicosapentaenoyl-CoA + 9 CoA + 4 FAD + 9 H2O + 9 NAD+ => 10 acetyl-CoA + 4 FADH2 + 9 H+ + 9 NADH | system | 4.2.1.17, 1.1.1.35, 1.1.1.211, 1.3.8.7, 1.3.8.8, 1.3.8.9, 2.3.1.16 | - | -
Enoyl Coenzyme A Hydratase | (7Z,10Z,13Z,16Z,19Z)-docosapentaenoyl-CoA + 10 CoA + 5 FAD + 10 H2O + 10 NAD+ => 11 acetyl-CoA + 5 FADH2 + 10 H+ + 10 NADH | system | 4.2.1.17, 1.1.1.35, 1.1.1.211, 1.3.8.7, 1.3.8.8, 1.3.8.9, 2.3.1.16 | - | -
HMR_3430 | (4Z,7Z,10Z,13Z,16Z,19Z)-docosahexaenoyl-CoA + 10 CoA + 4 FAD + 10 H2O + 10 NAD+ => 11 acetyl-CoA + 4 FADH2 + 10 H+ + 10 NADH | system | 4.2.1.17, 1.1.1.35, 1.1.1.211, 1.3.8.7, 1.3.8.8, 1.3.8.9, 2.3.1.16 | - | -
Enoyl Coenzyme A Hydratase | (11Z,14Z,17Z)-eicosatrienoyl-CoA + 9 CoA + 6 FAD + 9 H2O + 9 NAD+ => 10 acetyl-CoA + 6 FADH2 + 9 H+ + 9 NADH | system | 4.2.1.17, 1.1.1.35, 1.1.1.211, 1.3.8.7, 1.3.8.8, 1.3.8.9, 2.3.1.16 | - | -
Enoyl Coenzyme A Hydratase | 13,16,19-docosatrienoyl-CoA + 10 CoA + 7 FAD + 10 H2O + 10 NAD+ => 11 acetyl-CoA + 7 FADH2 + 10 H+ + 10 NADH | system | 4.2.1.17, 1.1.1.35, 1.1.1.211, 1.3.8.7, 1.3.8.8, 1.3.8.9, 2.3.1.16 | - | -
Enoyl Coenzyme A Hydratase | 10,13,16,19-docosatetraenoyl-CoA + 10 CoA + 6 FAD + 10 H2O + 10 NAD+ => 11 acetyl-CoA + 6 FADH2 + 10 H+ + 10 NADH | system | 4.2.1.17, 1.1.1.35, 1.1.1.211, 1.3.8.7, 1.3.8.8, 1.3.8.9, 2.3.1.16 | - | -